salu_target_model_sco (kaist-sbml/gem), a genome-scale metabolic model of an organism or community that the file does not name: subsystems with one or two reactions

- 2 Glyoxylate + H+ → CO2 + 2-Hydroxy-3-oxopropanoate in the cytoplasm. glyoxalate carboligase (EC 4.1.1.47), encoded by DC74_5641 or DC74_6549 or DC74_6393 or DC74_6352 or DC74_661 or DC74_7310.
- ATP + (R)-Glycerate → H+ + ADP + 3-Phospho-D-glycerate in the cytoplasm. glycerate kinase (EC 2.7.1.31), encoded by DC74_6480.
Subsystem: Glyoxylate Metabolism

- H+ + ADP + NMN ⇌ beta-nicotinamide D-riboside + ATP in the cytoplasm. ATP:N-ribosylnicotinamide 5'-phosphotransferase, encoded by DC74_2824 or DC74_5059 or DC74_286 or DC74_3694 or DC74_6017 or DC74_2965 or DC74_4672 or DC74_6420 or DC74_7892 or DC74_343 or DC74_4881 or DC74_4905 or DC74_4088 or DC74_8189 or DC74_7641 or DC74_144 or DC74_58 or DC74_6789 or DC74_1039 or DC74_5021 or DC74_2630 or DC74_5096 or DC74_4384 or DC74_509 or DC74_6827 or DC74_216 or DC74_6040 or DC74_6526 or DC74_5840 or DC74_4089 or DC74_3014 or DC74_3548 or DC74_7986 or DC74_6650 or DC74_2086 or DC74_1945 or DC74_7693 or DC74_881 or DC74_691 or DC74_2493 or DC74_5561 or DC74_1040 or DC74_7522 or DC74_4767 or DC74_3480 or DC74_1650 or DC74_293 or DC74_5628 or DC74_3618 or DC74_4729 or DC74_1590 or DC74_7882 or DC74_4133 or DC74_6031 or DC74_246 or DC74_6884 or DC74_3715 or DC74_6020.
- Deamino-NAD+ + H2O ⇌ AMP + 2 H+ + Nicotinate D-ribonucleotide in the cytoplasm. Deamino-NAD+ nucleotidohydrolase, encoded by DC74_2208 or DC74_4140.
Subsystem: Nicotinate and nicotinamide metabolism

- MNXM9280 + H2O ⇌ N-acetyl-D-galactosamine + MNXM9325 in the cytoplasm. R07809_c, encoded by DC74_6418 or DC74_7083 or DC74_3168.
- MNXM7904 + H2O ⇌ N-acetyl-D-galactosamine + MNXM9325 in the cytoplasm. R07810_c, encoded by DC74_6418 or DC74_7083 or DC74_3168.
Subsystem: Glycosaminoglycan degradation

- sym-homospermidinium(3+) + Ammonium ⇌ 2 Putrescine in the cytoplasm. putrescine:putrescine 4-aminobutyltransferase (ammonia-forming), encoded by DC74_4636 or DC74_6735.
Subsystem: Tropane, piperidine and pyridine alkaloid biosynthesis

- 3-methylbut-2-enal + a reduced electron acceptor + Adenine ⇌ N(6)-dimethylallyladenine + A + H2O in the cytoplasm. N6-dimethylallyladenine:(acceptor) oxidoreductase, encoded by DC74_5928 or DC74_4658.
- a tRNA containing N6-dimethylallyladenosine + Diphosphate ⇌ tRNA + Dimethylallyl diphosphate in the cytoplasm. delta2-isopentenyl-diphosphate:tRNA isopentenyltransferase, encoded by DC74_5876.
Subsystem: Zeatin biosynthesis

- H2O + 1-phosphatidyl-myo-inositol ⇌ 1,2-diacyl-sn-glycerol + 1D-myo-Inositol 1-phosphate in the cytoplasm. 1-Phosphatidyl-D-myo-inositol inositolphosphohydrolase, encoded by DC74_5630 or DC74_7510 or DC74_3934 or DC74_7456 or DC74_6322.
Subsystem: Inositol phosphate metabolism

- N-acetyl-beta-D-galactosaminyl-(1->3)-alpha-D-galactosyl-(1->4)-beta-D-galactosyl-(1->4)-beta-D-glucosyl-(1<->1)-ceramide + H2O ⇌ N-acetyl-D-galactosamine + alpha-D-galactosyl-(1->4)-beta-D-galactosyl-(1->4)-D-glucosyl-(1<->1)-ceramide in the cytoplasm. R05963_c, encoded by DC74_6418 or DC74_7083 or DC74_3168.
Subsystem: Glycosphingolipid biosynthesis - globo series

- phosphatidylcholine + H2O ⇌ arachidonate + LPC in the cytoplasm. phosphatidylcholine 2-acylhydrolase, encoded by DC74_2201 or DC74_3525 or DC74_6787 or DC74_8084 or DC74_2883 or DC74_4765 or DC74_1711 or DC74_7207 or DC74_3321 or DC74_6948.
Subsystem: Arachidonic acid metabolism

- H2O + a long-chain acyl-CoA ⇌ CoA + long-chain fatty acid in the cytoplasm. long-chain fatty-acyl-CoA hydrolase, encoded by DC74_241.
Subsystem: Fatty acid elongation

- 2,4-Diamino-6-nitrotoluene ⇌ 2,4-Diamino-6-hydroxylaminotoluene in the cytoplasm. rxn07824, encoded by DC74_7325.
- 2,4-Diamino-6-nitrotoluene + Acetyl-CoA ⇌ CoA + 4-Acetamido-2-amino-6-nitrotoluene in the cytoplasm. acetyl-CoA:2,4-diamino-6-nitrotoluene N-acetyltransferase, encoded by DC74_4523.
Subsystem: Nitrotoluene degradation

- MNXM9268 + H2O ⇌ MNXM9294 + N-Acetyl-D-glucosamine in the cytoplasm. R09323, encoded by DC74_6418 or DC74_7083 or DC74_3168.
Subsystem: Various types of N-glycan biosynthesis

- H2O + N-acetyl-alpha-neuraminosyl-(2->3)-beta-D-galactosylceramide ⇌ H+ + N-acetylneuraminate + D-galactosyl-N-acylsphingosine in the cytoplasm. Acylneuraminyl hydrolase, encoded by DC74_6539.
- sphingomyelin d18:1(1+) + H2O ⇌ Ceramide + H+ + choline phosphate in the cytoplasm. Sphingomyelin cholinephosphohydrolase, encoded by DC74_6747.
Subsystem: Sphingolipid metabolism

- Sedoheptulose 7-phosphate + Phosphate ⇌ Sedoheptulose 1,7-bisphosphate + H2O in the cytoplasm. Sedoheptulose 1,7-bisphosphate 1-phosphohydrolase, encoded by DC74_1603.
Subsystem: Carbon fixation in photosynthetic organisms

- Sulfite + 2 H+ + H2O + aldehyde + FMN ⇌ O2 + Reduced FMN + an alkanesulfonate in the cytoplasm. alkanesulfonate, reduced-FMN:oxygen oxidoreductase, encoded by DC74_8133 or DC74_6956.
Subsystem: Sulfur metabolism

- 2 H2O + Hexadecenoyl-[acyl-carrier protein] + A ⇌ O2 + a reduced electron acceptor + palmitoyl-[acyl-carrier protein] in the cytoplasm. rxn12017, encoded by DC74_3164.
- O2 + a reduced electron acceptor + Octadecanoyl-ACP (n-C18:0ACP) ⇌ cis-octadec-11-enoyl-[acyl-carrier protein] (n-C18:1) + 2 H2O + A in the cytoplasm. Acyl-[acyl-carrier-protein],hydrogen-donor:oxygen oxidoreductase, encoded by DC74_3164.
Subsystem: Fatty acid biosynthesis

- N'-acetylisoniazid + CoA ⇌ Acetyl-CoA + isoniazide in the cytoplasm. acetyl-CoA: isoniazid N-acetyltransferase, encoded by DC74_4523.
- CoA + N,N'-Diacetylhydrazine ⇌ Acetyl-CoA + acetohydrazide in the cytoplasm. acetyl-CoA:acetylhydrazine N-acetyltransferase, encoded by DC74_4523.
Subsystem: Drug metabolism - other enzymes

- H+ + cyanate + Bicarbonate ⇌ carbamate + CO2 in the cytoplasm. carbamate hydro-lyase;, encoded by DC74_531.
- 2 H+ + carbamate ⇌ Ammonium + CO2 in the cytoplasm. carbamate hydro-lyase, encoded by DC74_531.
Subsystem: Nitrogen metabolism

- Dolichyl phosphate D-mannose + a [protein]-L-serine ⇌ MNXM7893 + a dolichyl phosphate in the cytoplasm. R07620, encoded by DC74_3597.
Subsystem: Other types of O-glycan biosynthesis

- H+ + Butanoyl-CoA + NADH ⇌ butanal + NAD+ + CoA in the cytoplasm. butanal:NAD+ oxidoreductase (CoA-acylating), encoded by DC74_7439.
Subsystem: Butanoate metabolism

- acrylonitrile + H2O ⇌ acrylamide in the cytoplasm. acrylamide hydro-lyase, encoded by DC74_1032 or DC74_1033.
- phenylacetonitrile + H2O ⇌ 2-phenylacetamide in the cytoplasm. 2-phenylacetamide hydro-lyase (nitrile-forming), encoded by DC74_1032 or DC74_1033.
Subsystem: Styrene degradation

- H+ + cholest-4-en-3-one + NADH ⇌ NAD+ + cholesterol in the cytoplasm. cholesterol:NAD+ 3-oxidoreductase;, encoded by DC74_4617 or DC74_1599.
- androstenedione ⇌ 5-androstene-3,17-dione in the cytoplasm. 5-androstene-3,17-dione delta5-delta4-isomerase, encoded by DC74_4617 or DC74_1599.
Subsystem: Steroid degradation

- H2O + Acetyl phosphate ⇌ H+ + Acetate + Phosphate in the cytoplasm. Acetyl phosphate phosphohydrolase, encoded by DC74_570.
Subsystem: Pyruvate metabolism

- beta-D-GalNAc-(1->4)-[alpha-Neu5Ac-(2->3)]-beta-D-Gal-(1->4)-beta-D-Glc-(1<->1')-Cer + H2O ⇌ N-acetyl-D-galactosamine + alpha-N-acetylneuraminyl-(2->3)-alpha-D-galactosyl-(1->4)-beta-D-glucosyl-(1<->1)-ceramide in the cytoplasm. N-Acetyl-D-galactosaminyl-(N-acetylneuraminyl)-D-galactosyl-D-, encoded by DC74_6418 or DC74_7083 or DC74_3168.
Subsystem: Glycosphingolipid biosynthesis - ganglio series

- 12 H+ + Propanoyl-CoA + 6 (S)-Methylmalonyl-CoA + 6 NADPH ⇌ 6 CO2 + H2O + 6 NADP+ + 7 CoA + 6-deoxyerythronolide B in the cytoplasm. propanoyl-CoA:(2S)-methylmalonyl-CoA malonyltransferase (cyclizing);, encoded by DC74_7926 or DC74_7925 or DC74_1403 or DC74_1407.
Subsystem: Biosynthesis of 12-, 14- and 16-membered macrolides

- L-ascorbate 6-phosphate + a [protein]-L-histidine ⇌ Monodehydroascorbate + Protein N(pi)-phospho-L-histidine in the cytoplasm. rxn07486, encoded by DC74_4790.
Subsystem: Ascorbate and aldarate metabolism

- H+ + undecaprenyldiphosphonato-N-acetyl-(N-acetylglucosaminyl)muramoyl-L-alanyl-gamma-D-glutamyl-L-lysyl-D-alanyl-D-alanine + UDP ⇌ UDP-N-acetyl-D-glucosamine + undecaprenyldiphosphonato-N-acetylmuramoyl-L-alanyl-D-gamma-glutamyl-L-lysyl-D-alanyl-D-alanine in the cytoplasm. UDP-N-acetyl-D-glucosamine:N-acetyl-alpha-D-muramyl(oyl-L-Ala-gamma-D-Glu-L-Lys-D-Ala-D-Ala)-diphosphoundecaprenol 4-beta-N-acetylglucosaminlytransferase, encoded by DC74_6114 or DC74_6611.
Subsystem: Peptidoglycan biosynthesis

- Aldophosphamide + Reduced glutathione ⇌ H2O + 4-Glutathionyl cyclophosphamide in the cytoplasm. 4-glutathionyl cyclophosphamide hydrolase, encoded by DC74_2548 or DC74_1998 or DC74_2511 or DC74_2896 or DC74_6445 or DC74_7690 or DC74_5580 or DC74_2372 or DC74_3155.
Subsystem: Drug metabolism - cytochrome P450

- 2-methylcitrate(3-) ⇌ H2O + (Z)-but-2-ene-1,2,3-tricarboxylate in the cytoplasm. 2-Hydroxybutane-1,2,3-tricarboxylate hydro-lyase, encoded by DC74_1038.
Subsystem: Propanoate metabolism

- 5-hydroxypenta-2,4-diene-1,2,5-tricarboxylate(3-) ⇌ (3E)-5-oxopent-3-ene-1,2,5-tricarboxylate in the cytoplasm. 5-Carboxymethyl-2-hydroxymuconate delta2,delta4-2-oxo,delta3-isomerase, encoded by DC74_569.
Subsystem: Tyrosine metabolism

- 2 H+ + NADH + (2S)-2-amino-3-oxo-4-(phosphonatooxy)butanoate ⇌ O-Phospho-4-hydroxy-L-threonine + NAD+ in the cytoplasm. NAD-dependent threonine 4-phosphate dehydrogenase, encoded by DC74_7363.
- (2S)-2-amino-3-oxo-4-(phosphonatooxy)butanoate + 2 H+ ⇌ CO2 + 3-ammonio-2-oxopropyl phosphate(1-) in the cytoplasm. rxn05116, encoded by DC74_7363.
Subsystem: Vitamin B6 metabolism

- H2O + phosphatidylcholine ⇌ linoleate + LPC in the cytoplasm. phosphatidylcholine 2-acylhydrolase, encoded by DC74_2201 or DC74_3525 or DC74_6787 or DC74_8084 or DC74_2883 or DC74_4765 or DC74_1711 or DC74_7207 or DC74_3321 or DC74_6948.
Subsystem: Linoleic acid metabolism

- H2O + penicillin ⇌ penicilloic acid in the cytoplasm. Penicillin hydrolase, encoded by DC74_5375 or DC74_650 or DC74_2171 or DC74_1278.
- H+ + CoA + penicillin + L-2-aminoadipate ⇌ acyl-CoA + H2O + isopenicillin N(1-) in the cytoplasm. Acyl-CoA:isopenicillin N N-acyltransferase, encoded by DC74_7901.
Subsystem: Penicillin and cephalosporin biosynthesis

- GTP + H+ + (2S)-2-phospholactate ⇌ Diphosphate + L-lactyl-2-diphospho-5'-guanosine in the cytoplasm. GTP:2-phospho-L-lactate guanylyltransferase, encoded by DC74_5687 or DC74_7974.
Subsystem: Methane metabolism

- 3 H2O + 2-Amino-4-hydroxy-6-(erythro-1,2,3-trihydroxypropyl)dihydropteridine triphosphate ⇌ Dihydroneopterin + 2 H+ + 3 Phosphate in the cytoplasm. 2-Amino-4-hydroxy-6-(erythro-1,2,3-trihydroxypropyl) dihydropteridine triphosphate phosphohydrolase (alkaline optimum), encoded by DC74_7805.
Subsystem: Folate biosynthesis

- 1,7-dimethylxanthine ⇌ 5-acetamido-6-formamido-3-methyluracil in the cytoplasm. rxn07730, encoded by DC74_4523.
Subsystem: Caffeine metabolism

- H2O + 3,5-dibromo-4-oxidobenzonitrile(1-) ⇌ 3,5-dibromo-4-hydroxybenzamide in the cytoplasm. 3,5-dibromo-4-hydroxybenzamide hydro-lyase (nitrile-forming), encoded by DC74_1032 or DC74_1033.
Subsystem: Fluorobenzoate degradation

- dTDP-4-dehydro-6-deoxy-alpha-D-glucose ⇌ dTDP-4-dehydro-6-deoxy-L-mannose in the cytoplasm. dTDP-4-dehydro-6-deoxy-alpha-D-glucose 3,5-epimerase;, encoded by DC74_6613.
- H+ + streptomycin 6-phosphate(1+) + ADP ⇌ streptomycin(3+) + ATP in the cytoplasm. ATP:streptomycin 6-phosphotransferase, encoded by DC74_7045.
Subsystem: Streptomycin biosynthesis

- 5,10-Methenyltetrahydrofolate + H2O ⇌ 5-Formyltetrahydrofolate + H+ in the cytoplasm. S-Aminomethyldihydrolipoylprotein:(6S)-tetrahydrofolate aminomethyltransferase (ammonia-forming), encoded by DC74_4700.
Subsystem: One carbon pool by folate

- H+ + 2-Oxoglutarate + isochorismate(2-) ⇌ (1R,2S,5S,6S)-2-(3-carboxylatopropanoyl)-5-[(1-carboxylatovinyl)oxy]-6-hydroxycyclohex-3-ene-1-carboxylate + CO2 in the cytoplasm. 2-succinyl-5-enolpyruvyl-6-hydroxy-3-cyclohexene-1-carboxylate synthase, encoded by DC74_8080.
Subsystem: Ubiquinone and other terpenoid-quinone biosynthesis

- Diphosphate + AMP + H+ + N-((R)-4-Phosphopantothenoyl)-L-cysteine ⇌ L-Cysteine + ATP + D-4'-Phosphopantothenate in the cytoplasm. (R)-4'-Phosphopantothenate:L-cysteine ligase, encoded by DC74_6553.
Subsystem: Pantothenate and CoA biosynthesis